AGORA2 Lactobacillus reuteri F275 JCM 1112: Squalene and cholesterol synthesis
Organism: Lactobacillus reuteri F275 JCM 1112
5 reactions and 5 genes.
Reactions are grouped by the subsystem they have in other AGORA2 strains.

1. Hydroxymethylglutaryl CoA synthase (HMGCOAS), EC 2.3.3.10
   CoA + H+ + Hydroxymethylglutaryl-CoA <=> Acetoacetyl-CoA + Acetyl-CoA + H2O  (cytoplasm)
   Genes: 557433.3.peg.692

2. Mevalonate Kinase (ATP) Cytosol (MEVK1c)
   ATP + (R)-mevalonate => (R)-5-phosphonatomevalonate(3-) + ADP + H+  (cytoplasm)
   Genes: 557433.3.peg.931

3. Phosphomevalonate Kinase, Cytosol (PMEVKc)
   (R)-5-phosphonatomevalonate(3-) + ATP => (R)-5-Diphosphomevalonate + ADP  (cytoplasm)
   Genes: 557433.3.peg.929

4. Diphosphomevalonate Decarboxylase, Cytosol (DPMVDc)
   (R)-5-Diphosphomevalonate + ATP => ADP + CO2 + Isopentenyl diphosphate + phosphate  (cytoplasm)
   Genes: 557433.3.peg.930

5. Isopentenyl-Diphosphate D-Isomerase (IPDDI), EC 5.3.3.2
   Isopentenyl diphosphate <=> Dimethylallyl diphosphate  (cytoplasm)
   Genes: 557433.3.peg.928